Pathway: Degradation of aromatic compounds - Salmonella enterica subsp. enterica serovar Agona 24249
KEGG pathway sens01220
Organism: Salmonella enterica subsp. enterica serovar Agona 24249 (Prokaryotes > Bacteria > Enterobacteria > Salmonella)
The steps and any description are KEGG's general ones. This genome's genes are matched to them by orthology.
Class: Pathway map

Microorganisms are known to be capable of degrading diverse chemical substances including man-made chemicals in the environment that are mostly aromatic compounds. This diagram illustrates combination patterns of reaction modules for biodegradation of aromatic compounds, consisting of three main types of ring dihydroxylation modules, followed by meta- or ortho-cleavage modules, together with an optional preprocessing module for converting methyl group to carboxyl group on the aromatic ring.

Homoprotocatechuate degradation, homoprotocatechuate => 2-oxohept-3-enedioate (module M00533, complete in this genome)
(1) 3,4-Dihydroxyphenylacetate => 2-Hydroxy-5-carboxymethylmuconate semialdehyde. 3,4-Dihydroxyphenylacetate + Oxygen <=> 2-Hydroxy-5-carboxymethylmuconate semialdehyde (R03303, EC 1.13.11.15). Catalysed by 3,4-dihydroxyphenylacetate 2,3-dioxygenase: Q786_04930.
(2) 2-Hydroxy-5-carboxymethylmuconate semialdehyde => 5-Carboxymethyl-2-hydroxymuconate. 2-Hydroxy-5-carboxymethylmuconate semialdehyde + NAD+ + H2O <=> 5-Carboxymethyl-2-hydroxymuconate + NADH + H+ (R04418, EC 1.2.1.60). Catalysed by 5-carboxymethyl-2-hydroxymuconic-semialdehyde dehydrogenase: Q786_04925.
(3) 5-Carboxymethyl-2-hydroxymuconate <=> 5-Carboxy-2-oxohept-3-enedioate (R04379, EC 5.3.3.10). Catalysed by 5-carboxymethyl-2-hydroxymuconate isomerase: Q786_04935.
(4) 5-Carboxy-2-oxohept-3-enedioate => 2-Hydroxyhepta-2,4-dienedioate. 5-Carboxy-2-oxohept-3-enedioate <=> 2-Hydroxyhepta-2,4-dienedioate + CO2 (R04380, EC 4.1.1.68). Catalysed by 5-oxopent-3-ene-1,2,5-tricarboxylate decarboxylase / 2-hydroxyhepta-2,4-diene-1,7-dioate isomerase: Q786_04920.
(5) 2-Hydroxyhepta-2,4-dienedioate => 2-Oxohept-3-enedioate. 2-Oxohept-3-enedioate <=> 2-Hydroxyhepta-2,4-dienedioate (R04134, EC 5.3.3.-). Catalysed by 5-oxopent-3-ene-1,2,5-tricarboxylate decarboxylase / 2-hydroxyhepta-2,4-diene-1,7-dioate isomerase: Q786_04920.

Further reactions
* Acetaldehyde => Acetyl-CoA. Acetaldehyde + CoA + NAD+ <=> Acetyl-CoA + NADH + H+ (R00228, EC 1.2.1.10). Catalysed by acetaldehyde dehydrogenase / alcohol dehydrogenase: Q786_06445.
* Phenol => 4-Hydroxybenzoate. 4-Hydroxybenzoate <=> Phenol + CO2 (R01238, EC 4.1.1.61). Catalysed by vanillate/4-hydroxybenzoate decarboxylase subunit C: Q786_14080; flavin prenyltransferase: Q786_11630, Q786_14075; vanillate/4-hydroxybenzoate decarboxylase subunit D: Q786_14085.
* 4-Hydroxyphenylacetate => 3,4-Dihydroxyphenylacetate. 4-Hydroxyphenylacetate + Oxygen + NADH + H+ <=> 3,4-Dihydroxyphenylacetate + NAD+ + H2O (R02698, EC 1.14.14.9). Catalysed by 4-hydroxyphenylacetate 3-monooxygenase: Q786_04910; flavin reductase (NADH): hpaC (Q786_04905).
* 1-Hydroxymethylnaphthalene => 1-Naphthaldehyde. 1-Hydroxymethylnaphthalene + NAD+ <=> 1-Naphthaldehyde + NADH + H+ (R06917, EC 1.1.1.1). Catalysed by alcohol dehydrogenase: Q786_19855; S-(hydroxymethyl)glutathione dehydrogenase / alcohol dehydrogenase: Q786_07070; acetaldehyde dehydrogenase / alcohol dehydrogenase: Q786_06445; alcohol dehydrogenase, propanol-preferring: adhP (Q786_07390).
* (2-Naphthyl)methanol => 2-Naphthaldehyde. (2-Naphthyl)methanol + NAD+ <=> 2-Naphthaldehyde + NADH + H+ (R06927, EC 1.1.1.1). Catalysed by alcohol dehydrogenase: Q786_19855; S-(hydroxymethyl)glutathione dehydrogenase / alcohol dehydrogenase: Q786_07070; acetaldehyde dehydrogenase / alcohol dehydrogenase: Q786_06445; alcohol dehydrogenase, propanol-preferring: adhP.

Modules complete in this genome
* Homoprotocatechuate degradation, homoprotocatechuate => 2-oxohept-3-enedioate (M00533)
